One subsystem of 633701.0 (lanl/friendlyNets), a genome-scale metabolic model of Hoylesella saccharolytica: 15 reactions and 12 genes.
The model file names no subsystems; reactions are grouped by the subsystem or pathway that their identifiers have in BiGG, VMH, KEGG or MetaCyc, so a group may be only a fragment of its pathway.

reaction | equation | compartment | EC | gene rule | PMID
acetyl-CoA:L-serine O-acetyltransferase | Acetyl-CoA + L-Serine → CoA + O-Acetyl-L-serine | cytosol | 2.3.1.30 | EKY04270.1 | -
O3-acetyl-L-serine:hydrogen-sulfide 2-amino-2-carboxyethyltransferase | H2S + O-Acetyl-L-serine → Acetate + L-Cysteine | cytosol | 2.5.1.47, 2.5.1.65 | EKY01219.1 | -
L-Cysteine:2-oxoglutarate aminotransferase | 2-Oxoglutarate + L-Cysteine ⇌ Mercaptopyruvate + L-Glutamate | cytosol | 2.6.1.1, 2.6.1.3 | EKX98752.1 or EKY02966.1 | -
O-Succinyl-L-homoserine succinate-lyase (adding cysteine) | L-Cysteine + O-Succinyl-L-homoserine ⇌ (2R)-2-azaniumyl-4-{[(2R)-2-azaniumyl-2-carboxylatoethyl]sulfanyl}butanoate + Succinate + H+ | cytosol | 2.5.1.48, 4.2.99.9 | EKX98784.1 | -
Methylthioadenosine methylthioribohydrolase | 5-Methylthioadenosine + H2O ⇌ Adenine + 5-Methylthio-D-ribose | cytosol | 3.2.2.16, 3.2.2.9 | EKY03274.1 and EKY03274.1 | -
S-Adenosyl-L-homocysteine homocysteinylribohydrolase | S-Adenosyl-homocysteine + H2O ⇌ Adenine + S-Ribosylhomocysteine | cytosol | 3.2.2.9 | EKY03274.1 | -
O-acetyl-L-homoserine:hydrogen sulfide S-(3-amino-3-carboxypropyl)transferase | H2S + O-Acetyl-L-homoserine → Acetate + Homocysteine | cytosol | 2.5.1.49, 4.2.99.10 | EKX98784.1 | -
5-Methyltetrahydrofolate:L-homocysteine S-methyltransferase | Homocysteine + 5-Methyltetrahydrofolate ⇌ L-Methionine + Tetrahydrofolate | cytosol | 2.1.1.13 | EKX99286.1 or EKX99651.1 | -
ATP:L-methionine S-adenosyltransferase | L-Methionine + H2O + ATP → S-Adenosyl-L-methionine + Phosphate + PPi + H+ | cytosol | 2.5.1.6 | EKY00548.1 | -
L-methionine:oxidized-thioredoxin S-oxidoreductase | H2O + L-Methionine + trdox ⇌ L-Methionine S-oxide + trdrd | cytosol | 1.8.4.13, 1.8.4.14 | EKX99507.1 or EKY00572.1 | -
O-acetyl-L-homoserine acetate-lyase (L-homocysteine forming) | O-Acetyl-L-homoserine + H2S2O3 + trdrd → Acetate + H+ + Sulfite + Homocysteine + trdox | cytosol | - | EKX98784.1 | -
Succinyl-CoA:L-homoserine O-succinyltransferase | Succinyl-CoA + L-Homoserine → CoA + O-Succinyl-L-homoserine | cytosol | 2.3.1.46 | EKY03297.1 | -
O4-succinyl-L-homoserine:hydrogen sulfide S-(3-amino-3-carboxypropyl)transferase | O-Succinyl-L-homoserine + H2S → Succinate + Homocysteine | cytosol | 2.5.1.-, 2.5.1.48 | EKX98784.1 | -
Glutathione:L-cystine oxidoreductase | L-Cystine + 2 GSH → 2 L-Cysteine + Oxidized glutathione | cytosol | 1.8.4.4 | - | -
S-Adenosyl-L-homocysteine hydrolase | H2O + S-Adenosyl-homocysteine → Homocysteine + Adenosine | cytosol | 3.3.1.1 | - | -

Subsystem: Cysteine and methionine metabolism